# Cardiolipin Biosynthesis CL(a-13:0/i-14:0/a-21:0/i-24:0) (SMP0045987, PW046893)

Organism: Homo sapiens
Category: Disease

## Summary
Cardiolipin (CL) is an important component of the inner mitochondrial membrane where it constitutes about 20% of the total lipid composition. It is essential for the optimal function of numerous enzymes that are involved in mitochondrial energy metabolism. (Wikipedia) Cardiolipin biosynthesis occurs mainly in the mitochondria, but there also exists an alternative synthesis route for CDP-diacylglycerol that takes place in the endoplasmic reticulum. This second route may supplement this pathway. All membrane-localized enzymes are coloured dark green in the image. First, dihydroxyacetone phosphate (or glycerone phosphate) from glycolysis is used by the cytosolic enzyme glycerol-3-phosphate dehydrogenase [NAD(+)] to synthesize sn-glycerol 3-phosphate. Second, the mitochondrial outer membrane enzyme glycerol-3-phosphate acyltransferase esterifies an acyl-group to the sn-1 position of sn-glycerol 3-phosphate to form 1-acyl-sn-glycerol 3-phosphate (lysophosphatidic acid or LPA). Third, the enzyme 1-acyl-sn-glycerol-3-phosphate acyltransferase converts LPA into phosphatidic acid (PA or 1,2-diacyl-sn-glycerol 3-phosphate) by esterifying an acyl-group to the sn-2 position of the glycerol backbone. PA is then transferred to the inner mitochondrial membrane to continue cardiolipin synthesis. Fourth, magnesium-dependent phosphatidate cytidylyltransferase catalyzes the conversion of PA into CDP-diacylglycerol. Fifth, CDP-diacylglycerol--glycerol-3-phosphate 3-phosphatidyltransferase synthesizes phosphatidylglycerophosphate (PGP). Sixth, phosphatidylglycerophosphatase and protein-tyrosine phosphatase dephosphorylates PGP to form phosphatidylglycerol (PG). Last, cardiolipin synthase catalyzes the synthesis of cardiolipin by transferring a phosphatidyl group from a second CDP-diacylglycerol to PG. It requires a divalent metal cation cofactor. Newly synthesized cardiolipins undergo remodeling, a process carried out by the enzyme tafazzin. A mutated tafazzin gene disrupts this post-synthetic remodeling and causes Barth syndrome (BTHS), an X-linked human disease (PMID: 16973164). BTHS patients seem to lack acyl specificity and consequently, many potential cardiolipin species can exist (PMID: 16226238).

## Proteins
Phosphatidate cytidylyltransferase 2 (CDS2, O95674); Cardiolipin synthase (CRLS1, Q9UJA2); CDP-diacylglycerol--glycerol-3-phosphate 3-phosphatidyltransferase, mitochondrial (PGS1, Q32NB8); Glycerol-3-phosphate acyltransferase 1, mitochondrial (GPAM, Q9HCL2); Glycerol-3-phosphate dehydrogenase [NAD(+)], cytoplasmic (GPD1, P21695); Phosphatidylglycerophosphatase and protein-tyrosine phosphatase 1 (PTPMT1, Q8WUK0); 1-acyl-sn-glycerol-3-phosphate acyltransferase epsilon (AGPAT5, Q9NUQ2)

## Metabolites
Anteisotridecanoyl-CoA; CDP-DG(a-13:0/i-14:0); CDP-DG(a-21:0/i-24:0); CL(a-13:0/i-14:0/a-21:0/i-24:0); Coenzyme A; Cytidine monophosphate; Cytidine triphosphate; Dihydroxyacetone phosphate; Glycerol 3-phosphate; Hydrogen Ion; Isotetradecanoyl-CoA; LPA(a-13:0/0:0); NAD; NADH; PA(a-13:0/i-14:0); PG(a-13:0/i-14:0); PGP(a-13:0/i-14:0); Phosphate; Pyrophosphate; Water

## Reactions
1. NADH + Dihydroxyacetone phosphate + Hydrogen Ion => NAD + Glycerol 3-phosphate; catalysed by Glycerol-3-phosphate dehydrogenase [NAD(+)], cytoplasmic (GPD1)
2. Anteisotridecanoyl-CoA + Glycerol 3-phosphate => Coenzyme A + LPA(a-13:0/0:0); catalysed by Glycerol-3-phosphate acyltransferase 1, mitochondrial (GPAM)
3. LPA(a-13:0/0:0) + Isotetradecanoyl-CoA => Coenzyme A + PA(a-13:0/i-14:0); catalysed by 1-acyl-sn-glycerol-3-phosphate acyltransferase epsilon (AGPAT5)
4. Cytidine triphosphate + PA(a-13:0/i-14:0) => CDP-DG(a-13:0/i-14:0) + Pyrophosphate; catalysed by Phosphatidate cytidylyltransferase 2 (CDS2); EC 2.7.7.41
5. CDP-DG(a-13:0/i-14:0) + Glycerol 3-phosphate => Cytidine monophosphate + PGP(a-13:0/i-14:0); catalysed by CDP-diacylglycerol--glycerol-3-phosphate 3-phosphatidyltransferase, mitochondrial (PGS1); EC 2.7.8.5
6. Water + PGP(a-13:0/i-14:0) => PG(a-13:0/i-14:0) + Phosphate; catalysed by Phosphatidylglycerophosphatase and protein-tyrosine phosphatase 1 (PTPMT1)
7. CDP-DG(a-21:0/i-24:0) + PG(a-13:0/i-14:0) => Cytidine monophosphate + CL(a-13:0/i-14:0/a-21:0/i-24:0); catalysed by Cardiolipin synthase (CRLS1)

## Linked pathways
Glycolysis via Dihydroxyacetone phosphate

## References
PMID 16678169, PMID 21173190, PMID 22409430, PMID 18238778, PMID 16460752, PMID 24549054, PMID 7772607, PMID 14702039, PMID 17974005